Transport, Inner Membrane in Holdemania massiliensis AP2
Subsystem of EMBL GEMs Holdemania massiliensis AP2, a genome-scale metabolic model of Holdemania massiliensis AP2. It holds 53 reactions and 34 genes.
The model file names no subsystems; reactions are grouped by the subsystem or pathway that their identifiers have in BiGG, VMH, KEGG or MetaCyc, so a group may be only a fragment of its pathway.

1. 1,2 diacylglycerol transport via flipping (periplasm to cytoplasm, n-C18:1)
   1,2-Diacyl-sn-glycerol (dioctadec-11-enoyl, n-C18:1) [periplasm] => 1,2-Diacyl-sn-glycerol (dioctadec-11-enoyl, n-C18:1) [cytosol]

2. 1,4-alpha-D-glucan transport via ABC system (periplasm)
   ATP [cytosol] + H2O [cytosol] + 1,4-alpha-D-glucan [periplasm] => 1,4-alpha-D-glucan [cytosol] + ADP [cytosol] + H+ [cytosol] + Phosphate [cytosol]

3. 2-Acyl-sn-glycero-3-phosphatidate (n-C14:0) transporter via facilitated diffusion (periplasm)
   2-tetradecanoyl-sn-glycerol 3-phosphate [periplasm] => 2-tetradecanoyl-sn-glycerol 3-phosphate [cytosol]

4. 2-Acyl-sn-glycero-3-phosphoethanolamine (n-C12:0) transporter via facilitated diffusion (periplasm)
   2-Acyl-sn-glycero-3-phosphoethanolamine (n-C12:0) [periplasm] => 2-Acyl-sn-glycero-3-phosphoethanolamine (n-C12:0) [cytosol]

5. 2-Acyl-sn-glycero-3-phosphoethanolamine (n-C14:0) transporter via facilitated diffusion (periplasm)
   2-Acyl-sn-glycero-3-phosphoethanolamine (n-C14:0) [periplasm] => 2-Acyl-sn-glycero-3-phosphoethanolamine (n-C14:0) [cytosol]

6. 2-Acyl-sn-glycero-3-phosphoethanolamine (n-C14:1) transporter via facilitated diffusion (periplasm)
   2-Acyl-sn-glycero-3-phosphoethanolamine (n-C14:1) [periplasm] => 2-Acyl-sn-glycero-3-phosphoethanolamine (n-C14:1) [cytosol]

7. 2-Acyl-sn-glycero-3-phosphoethanolamine (n-C16:0) transporter via facilitated diffusion (periplasm)
   2-Acyl-sn-glycero-3-phosphoethanolamine (n-C16:0) [periplasm] => 2-Acyl-sn-glycero-3-phosphoethanolamine (n-C16:0) [cytosol]

8. 2-Acyl-sn-glycero-3-phosphoethanolamine (n-C16:1) transporter via facilitated diffusion (periplasm)
   2-Acyl-sn-glycero-3-phosphoethanolamine (n-C16:1) [periplasm] => 2-Acyl-sn-glycero-3-phosphoethanolamine (n-C16:1) [cytosol]

9. 2-Acyl-sn-glycero-3-phosphoethanolamine (n-C18:0) transporter via facilitated diffusion (periplasm)
   2-Acyl-sn-glycero-3-phosphoethanolamine (n-C18:0) [periplasm] => 2-Acyl-sn-glycero-3-phosphoethanolamine (n-C18:0) [cytosol]

10. 2-Acyl-sn-glycero-3-phosphoethanolamine (n-C18:1) transporter via facilitated diffusion (periplasm)
   2-Acyl-sn-glycero-3-phosphoethanolamine (n-C18:1) [periplasm] => 2-Acyl-sn-glycero-3-phosphoethanolamine (n-C18:1) [cytosol]

11. 2-Acyl-sn-glycero-3-phosphoglycerol (n-C18:1) transporter via facilitated diffusion (periplasm)
   2-Acyl-sn-glycero-3-phosphoglycerol (n-C18:1) [periplasm] => 2-Acyl-sn-glycero-3-phosphoglycerol (n-C18:1) [cytosol]

12. 4 hydroxyphenylacetate transport in via proton symport periplasm
   H+ [periplasm] + 4-Hydroxyphenylacetate [periplasm] => H+ [cytosol] + 4-Hydroxyphenylacetate [cytosol]
   Genes: ACGHUN_RS18200

13. D-alanyl-D-alanine (DalaDala) transport via ABC system (periplasm)
   ATP [cytosol] + H2O [cytosol] + D-Alanyl-D-alanine [periplasm] => ADP [cytosol] + D-Alanyl-D-alanine [cytosol] + H+ [cytosol] + Phosphate [cytosol]
   Genes: (WP_020224611.1 and ACGHUN_RS05205 and WP_020224613.1 and ACGHUN_RS05195 and WP_020224615.1) or (ACGHUN_RS05205 and WP_020224613.1 and ACGHUN_RS05195 and WP_020224615.1 and WP_020224625.1)

14. L-arginine transport via ABC system (periplasm), EC 3.6.3.21
   ATP [cytosol] + H2O [cytosol] + L-Arginine [periplasm] => ADP [cytosol] + L-Arginine [cytosol] + H+ [cytosol] + Phosphate [cytosol]
   Genes: ACGHUN_RS11340 and ACGHUN_RS04955

15. L-ascorbate transport via PEP:Pyr PTS (periplasm)
   Phosphoenolpyruvate [cytosol] + L-Ascorbate [periplasm] => L-ascorbate-6-phosphate [cytosol] + Pyruvate [cytosol]

16. Cellobiose transport via PEPPyr PTS
   Phosphoenolpyruvate [cytosol] + Cellobiose [extracellular space] => Pyruvate [cytosol] + 6pgg c [cytosol]
   Genes: (ACGHUN_RS04020 and WP_020224096.1 and WP_020225682.1) or (ACGHUN_RS04020 and WP_020224096.1 and WP_020224106.1 and WP_020225682.1 and ACGHUN_RS15395) or (ACGHUN_RS04020 and WP_020224096.1 and WP_020225682.1 and ACGHUN_RS15395 and WP_020225684.1)

17. L-Cysteinylglycine (Cys-Gly) transport via ABC system (periplasm)
   ATP [cytosol] + H2O [cytosol] + Cys-Gly [periplasm] => ADP [cytosol] + Cys-Gly [cytosol] + H+ [cytosol] + Phosphate [cytosol]
   Genes: (WP_020224611.1 and ACGHUN_RS05205 and WP_020224613.1 and ACGHUN_RS05195 and WP_020224615.1) or (ACGHUN_RS05205 and WP_020224613.1 and ACGHUN_RS05195 and WP_020224615.1 and WP_020224625.1)

18. CO2 transporter via diffusion (periplasm)
   CO2 [periplasm] <=> CO2 [cytosol]
   Genes: none (spontaneous)

19. L-carnitine outward transport (H+ antiport)
   L-Carnitine [periplasm] + H+ [periplasm] <=> L-Carnitine [cytosol] + H+ [cytosol]

20. Carnitine/butyrobetaine antiporter (periplasm)
   Gamma-butyrobetaine [cytosol] + L-Carnitine [periplasm] => L-Carnitine [cytosol] + Gamma-butyrobetaine [periplasm]

21. D-arabinose transport via proton antiport (periplasm)
   H+ [periplasm] + D Arabinose [cytosol] => H+ [cytosol] + D Arabinose [periplasm]
   Genes: ACGHUN_RS07800

22. Enterochelin transport2 via ABC system periplasm
   ATP [cytosol] + Enterochelin [cytosol] + H2O [cytosol] => ADP [cytosol] + H+ [cytosol] + Phosphate [cytosol] + Enterochelin [periplasm]
   Genes: WP_020225788.1

23. D-galactose transport via ABC system (periplasm), EC 3.6.3.17
   ATP [cytosol] + H2O [cytosol] + D-Galactose [periplasm] => ADP [cytosol] + D-Galactose [cytosol] + H+ [cytosol] + Phosphate [cytosol]
   Genes: mglC and WP_020224418.1 and ACGHUN_RS14225

24. D-galacturonate transport via proton symport, reversible (periplasm)
   D-Galacturonate [periplasm] + H+ [periplasm] <=> D-Galacturonate [cytosol] + H+ [cytosol]
   Genes: WP_020225284.1

25. D-glucose transport via ABC system (periplasm), EC 3.6.3.17
   ATP [cytosol] + H2O [cytosol] + D-Glucose [periplasm] => ADP [cytosol] + D-Glucose [cytosol] + H+ [cytosol] + Phosphate [cytosol]
   Genes: mglC and WP_020224418.1 and ACGHUN_RS14225

26. D-glucuronate transport via proton symport, reversible (periplasm)
   D-Glucuronate [periplasm] + H+ [periplasm] <=> D-Glucuronate [cytosol] + H+ [cytosol]
   Genes: WP_020225284.1

27. H2O transport via diffusion (periplasm)
   H2O [periplasm] <=> H2O [cytosol]
   Genes: none (spontaneous)

28. H2s transport (periplasm)
   Hydrogen sulfide [cytosol] => Hydrogen sulfide [periplasm]
   Genes: none (spontaneous)

29. Hexanoate transport via proton symport, reversible (periplasm)
   H+ [periplasm] + Hexanoate (n-C6:0) [periplasm] <=> H+ [cytosol] + Hexanoate (n-C6:0) [cytosol]

30. L-histidine transport via ABC system (periplasm), EC 3.6.3.21
   ATP [cytosol] + H2O [cytosol] + L-Histidine [periplasm] => ADP [cytosol] + H+ [cytosol] + L-Histidine [cytosol] + Phosphate [cytosol]
   Genes: ACGHUN_RS11340 and ACGHUN_RS04955

31. L-lysine transport via ABC system (periplasm), EC 3.6.3.21
   ATP [cytosol] + H2O [cytosol] + L-Lysine [periplasm] => ADP [cytosol] + H+ [cytosol] + L-Lysine [cytosol] + Phosphate [cytosol]
   Genes: ACGHUN_RS11340 and ACGHUN_RS04955

32. Phosphatidate transport via ABC system (n-C14:0, periplasm)
   ATP [cytosol] + H2O [cytosol] + 1,2-ditetradecanoyl-sn-glycerol 3-phosphate [cytosol] => ADP [cytosol] + H+ [cytosol] + Phosphate [cytosol] + 1,2-ditetradecanoyl-sn-glycerol 3-phosphate [periplasm]
   Genes: WP_020225479.1 or WP_040452087.1

33. Phosphatidate transport via ABC system (n-C18:1, periplasm)
   ATP [cytosol] + H2O [cytosol] + 1,2-dioctadec-11-enoyl-sn-glycerol 3-phosphate [cytosol] => ADP [cytosol] + H+ [cytosol] + Phosphate [cytosol] + 1,2-dioctadec-11-enoyl-sn-glycerol 3-phosphate [periplasm]
   Genes: WP_020225479.1 or WP_040452087.1

34. Phosphatidylethanolamine transport via ABC system (n-C12:0, periplasm)
   ATP [cytosol] + H2O [cytosol] + Phosphatidylethanolamine (didodecanoyl, n-C12:0) [cytosol] => ADP [cytosol] + H+ [cytosol] + Phosphate [cytosol] + Phosphatidylethanolamine (didodecanoyl, n-C12:0) [periplasm]
   Genes: WP_020225479.1 or WP_040452087.1

35. Phosphatidylethanolamine transport via ABC system (n-C14:0, periplasm)
   ATP [cytosol] + H2O [cytosol] + Phosphatidylethanolamine (ditetradecanoyl, n-C14:0) [cytosol] => ADP [cytosol] + H+ [cytosol] + Phosphate [cytosol] + Phosphatidylethanolamine (ditetradecanoyl, n-C14:0) [periplasm]
   Genes: WP_020225479.1 or WP_040452087.1

36. Phosphatidylethanolamine transport via ABC system (n-C14:1, periplasm)
   ATP [cytosol] + H2O [cytosol] + Phosphatidylethanolamine (ditetradec-7-enoyl, n-C14:1) [cytosol] => ADP [cytosol] + H+ [cytosol] + Phosphate [cytosol] + Phosphatidylethanolamine (ditetradec-7-enoyl, n-C14:1) [periplasm]
   Genes: WP_020225479.1 or WP_040452087.1

37. Phosphatidylethanolamine transport via ABC system (n-C16:0, periplasm)
   ATP [cytosol] + H2O [cytosol] + Phosphatidylethanolamine (dihexadecanoyl, n-C16:0) [cytosol] => ADP [cytosol] + H+ [cytosol] + Phosphate [cytosol] + Phosphatidylethanolamine (dihexadecanoyl, n-C16:0) [periplasm]
   Genes: WP_020225479.1 or WP_040452087.1

38. Phosphatidylethanolamine transport via ABC system (n-C16:1, periplasm)
   ATP [cytosol] + H2O [cytosol] + Phosphatidylethanolamine (dihexadec-9enoyl, n-C16:1) [cytosol] => ADP [cytosol] + H+ [cytosol] + Phosphate [cytosol] + Phosphatidylethanolamine (dihexadec-9enoyl, n-C16:1) [periplasm]
   Genes: WP_020225479.1 or WP_040452087.1

39. Phosphatidylethanolamine transport via ABC system (n-C18:0, periplasm)
   ATP [cytosol] + H2O [cytosol] + Phosphatidylethanolamine (dioctadecanoyl, n-C18:0) [cytosol] => ADP [cytosol] + H+ [cytosol] + Phosphate [cytosol] + Phosphatidylethanolamine (dioctadecanoyl, n-C18:0) [periplasm]
   Genes: WP_020225479.1 or WP_040452087.1

40. Phosphatidylethanolamine transport via ABC system (n-C18:1, periplasm)
   ATP [cytosol] + H2O [cytosol] + Phosphatidylethanolamine (dioctadec-11-enoyl, n-C18:1) [cytosol] => ADP [cytosol] + H+ [cytosol] + Phosphate [cytosol] + Phosphatidylethanolamine (dioctadec-11-enoyl, n-C18:1) [periplasm]
   Genes: WP_020225479.1 or WP_040452087.1

41. Phosphatidylglycerol transport via ABC system (n-C18:1, periplasm)
   ATP [cytosol] + H2O [cytosol] + Phosphatidylglycerol (dioctadec-11-enoyl, n-C18:1) [cytosol] => ADP [cytosol] + H+ [cytosol] + Phosphate [cytosol] + Phosphatidylglycerol (dioctadec-11-enoyl, n-C18:1) [periplasm]
   Genes: WP_020225479.1 or WP_040452087.1

42. L-Prolinylglycine (Pro-Gly) transport via ABC system (periplasm)
   ATP [cytosol] + H2O [cytosol] + L-Prolinylglycine [periplasm] => ADP [cytosol] + H+ [cytosol] + Phosphate [cytosol] + L-Prolinylglycine [cytosol]
   Genes: (WP_020224611.1 and ACGHUN_RS05205 and WP_020224613.1 and ACGHUN_RS05195 and WP_020224615.1) or (ACGHUN_RS05205 and WP_020224613.1 and ACGHUN_RS05195 and WP_020224615.1 and WP_020224625.1)

43. Putrescine transport via ABC system (periplasm), EC 3.6.3.31
   ATP [cytosol] + H2O [cytosol] + Putrescine [periplasm] => ADP [cytosol] + H+ [cytosol] + Phosphate [cytosol] + Putrescine [cytosol]
   Genes: WP_020226113.1 or (ACGHUN_RS12585 and WP_020224693.1 and WP_020224694.1 and WP_040451167.1) or (ACGHUN_RS12585 and WP_020224693.1 and WP_020226113.1 and WP_040451167.1) or (ACGHUN_RS12585 and WP_020224694.1 and WP_040451165.1 and WP_040451167.1)

44. Salmochelin S4 transport via ABC system periplasm
   ATP [cytosol] + H2O [cytosol] + Salmochelin-S4 [cytosol] => ADP [cytosol] + H+ [cytosol] + Phosphate [cytosol] + Salmochelin-S4 [periplasm]
   Genes: WP_020225788.1

45. L-tyrosine reversible transport via proton symport (periplasm)
   H+ [periplasm] + L-Tyrosine [periplasm] <=> H+ [cytosol] + L-Tyrosine [cytosol]
   Genes: ACGHUN_RS18270

46. Arsenate reversible transport via symport (periplasm)
   H+ [periplasm] + Arsenate [periplasm] <=> Arsenate [cytosol] + H+ [cytosol]
   Genes: ACGHUN_RS10615

47. Arsenate transporter via sodium antiport (periplasm)
   Arsenate [cytosol] + Sodium [periplasm] => Sodium [cytosol] + Arsenate [periplasm]

48. L-cysteine uptake via ABC system (periplasm), EC 3.6.3.21
   ATP [cytosol] + H2O [cytosol] + L-Cysteine [periplasm] => ADP [cytosol] + L-Cysteine [cytosol] + H+ [cytosol] + Phosphate [cytosol]
   Genes: ACGHUN_RS11340 and WP_040451479.1 and WP_040452175.1

49. L-cysteine export via facilitated transport
   L-Cysteine [cytosol] => L-Cysteine [periplasm]
   Genes: ACGHUN_RS18270

50. Glutathione export via ABC system (cytoplasm to periplasm)
   ATP [cytosol] + Reduced glutathione [cytosol] + H2O [cytosol] => ADP [cytosol] + H+ [cytosol] + Phosphate [cytosol] + Reduced glutathione [periplasm]
   Genes: WP_020225710.1

51. Reduced glutathione via ABC system (periplasm)
   ATP [cytosol] + H2O [cytosol] + Reduced glutathione [periplasm] => ADP [cytosol] + Reduced glutathione [cytosol] + H+ [cytosol] + Phosphate [cytosol]

52. Spermidine transport via ABC system (periplasm), EC 3.6.3.31
   ATP [cytosol] + H2O [cytosol] + Spermidine [periplasm] => ADP [cytosol] + H+ [cytosol] + Phosphate [cytosol] + Spermidine [cytosol]
   Genes: (ACGHUN_RS12585 and WP_020224693.1 and WP_020224694.1 and WP_040451167.1) or (ACGHUN_RS12585 and WP_020224693.1 and WP_020226113.1 and WP_040451167.1) or (ACGHUN_RS12585 and WP_020224694.1 and WP_040451165.1 and WP_040451167.1)

53. Spermidine transport out via proton antiport (periplasm)
   Spermidine [cytosol] + H+ [periplasm] => H+ [cytosol] + Spermidine [periplasm]

Genes: ACGHUN_RS18200, WP_020224611.1, ACGHUN_RS05205, WP_020224613.1, ACGHUN_RS05195, WP_020224615.1, WP_020224625.1, ACGHUN_RS11340, ACGHUN_RS04955, ACGHUN_RS10615, ACGHUN_RS04020, WP_020224096.1, WP_020225682.1, WP_020224106.1, ACGHUN_RS15395, WP_020225684.1, WP_040451479.1, WP_040452175.1, ACGHUN_RS18270, ACGHUN_RS07800, WP_020225788.1, mglC, WP_020224418.1, ACGHUN_RS14225, WP_020225284.1, WP_020225710.1, WP_020225479.1, WP_040452087.1, WP_020226113.1, ACGHUN_RS12585, WP_020224693.1, WP_020224694.1, WP_040451167.1, WP_040451165.1